# Homologous recombination - Rhodococcus sp. 2G
KEGG pathway rhzg03440
Organism: Rhodococcus sp. 2G (Prokaryotes > Bacteria > Actinomycetota > Rhodococcus)
Derived from the reference map by orthology, which does not show that the pathway is active here.
Only part of this genome's gene assignments is listed here.
Class: Genetic Information Processing > Replication and repair

[Genes]
- BO226_01320: ATP-dependent DNA helicase PcrA [K03657; EC 5.6.2.4]
